One subsystem of Bifidobacterium_longum_subsp__infantis_ATCC_15697_=_JCM_1222_SEED_model (Waschina/gapseqEval), a genome-scale metabolic model of Bifidobacterium longum: 10 reactions and 6 genes.
The model file names no subsystems; reactions are grouped by the subsystem or pathway that their identifiers have in BiGG, VMH, KEGG or MetaCyc, so a group may be only a fragment of its pathway.

1. ATP:pantothenate 4'-phosphotransferase, EC 2.7.1.33
   ATP + PAN <=> ADP + H+ + 4-phosphopantothenate  (cytosol_0)
   Genes: fig|391904.5.peg.2028

2. 4 Phosphopantothenate L cysteine ligase, EC 6.3.2.5
   CTP + L-Cysteine + 4-phosphopantothenate <=> PPi + CMP + 2 H+ + (R)-4'-Phosphopantothenoyl-L-cysteine  (cytosol_0)
   Genes: fig|391904.5.peg.2027

3. N-[(R)-4'-Phosphopantothenoyl]-L-cysteine carboxy-lyase, EC 4.1.1.36
   H+ + (R)-4'-Phosphopantothenoyl-L-cysteine => CO2 + Phosphopantetheine  (cytosol_0)
   Genes: fig|391904.5.peg.2027 and fig|391904.5.peg.2027

4. ATP:pantetheine-4'-phosphate adenylyltransferase, EC 2.7.7.3
   ATP + Phosphopantetheine <=> PPi + Dephospho-CoA  (cytosol_0)
   Genes: fig|391904.5.peg.405

5. ATP:dephospho-CoA 3'-phosphotransferase, EC 2.7.1.24
   ATP + Dephospho-CoA => ADP + CoA + H+  (cytosol_0)
   Genes: fig|391904.5.peg.1757

6. [Acyl-carrier-protein] 4'-pantetheine-phosphohydrolase, EC 3.1.4.14
   apo-ACP + 2 H+ + Phosphopantetheine => ACP + H2O  (cytosol_0)
   Genes: unknown gene

7. 4 Phosphopantothenate L cysteine ligase, EC 6.3.2.5, 6.3.2.51
   ATP + L-Cysteine + 4-phosphopantothenate => PPi + AMP + 2 H+ + (R)-4'-Phosphopantothenoyl-L-cysteine  (cytosol_0)
   Genes: fig|391904.5.peg.2027

8. 2,3-Dihydroxy-3-methylbutanoate:NADP+ oxidoreductase (isomerizing), EC 1.1.1.86
   ALCTT + NADPH + H+ => 2,3-Dihydroxy-isovalerate + NADP  (cytosol_0)
   Genes: unknown gene

9. 2,3-Dihydroxy-3-methylbutanoate hydro-lyase, EC 4.2.1.9
   2,3-Dihydroxy-isovalerate => H2O + 3-Methyl-2-oxobutanoate  (cytosol_0)
   Genes: fig|391904.5.peg.2146

10. 5 10 Methylenetetrahydrofolate 3 methyl 2 oxobutanoate hydroxymethyltransferase, EC 2.1.2.11
   H2O + 3-Methyl-2-oxobutanoate + 5-10-Methylenetetrahydrofolate <=> Tetrahydrofolate + 2-Dehydropantoate  (cytosol_0)
   Genes: fig|391904.5.peg.1160

Genes: fig|391904.5.peg.2027, fig|391904.5.peg.2146, fig|391904.5.peg.1757, fig|391904.5.peg.405, fig|391904.5.peg.2028, fig|391904.5.peg.1160

Subsystem: Pantothenate and CoA biosynthesis